One subsystem of 2702.517 (emmamglass/bacterialvaginosis_interactions), a genome-scale metabolic model of Gardnerella vaginalis: 6 reactions and 11 genes.
The model file names no subsystems; reactions are grouped by the subsystem or pathway that their identifiers have in BiGG, VMH, KEGG or MetaCyc, so a group may be only a fragment of its pathway.
Identifiers like lagg:B0E33_10030 are KEGG genes, often of other species, which seem to stand in for this genome's matching genes.

reaction | equation | compartment | EC | gene rule | PMID
2-phenylacetamide amidohydrolase | 2-Phenylacetamide + H2O + H+ ⇌ NH3 + PACT | cytosol | 3.5.1.4 | lagg:B0E33_10030 or vei:Veis_0353 | -
Phenylacetate-Coa Ligase | CoA + PACT + ATP → Phenylacetyl-CoA + PPi + AMP + 2 H+ | cytosol | 6.2.1.30 | dov:DSCO28_35770 or dba:Dbac_1405 or dwd:DSCW_47150 or dalk:DSCA_28400 | -
Phenylpyruvate keto-enol-isomerase | Phenylpyruvate ⇌ enol-Phenylpyruvate | cytosol | 5.3.2.1 | tee:Tel_09965 | -
Acetaldehyde Dehydrogenase (Acetylating) | Acetaldehyde + NAD + CoA ⇌ NADH + Acetyl-CoA + H+ | cytosol | 1.2.1.10 | gva:HMPREF0424_0254 | -
Phenylalanine Transaminase | L-Glutamate + Phenylpyruvate ⇌ 2-Oxoglutarate + L-Phenylalanine | cytosol | 2.6.1.1, 2.6.1.5, 2.6.1.57 | gva:HMPREF0424_0235 or gva:HMPREF0424_1220 | -
N-Benzoylglycine amidohydrolase | Hippurate + H2O ⇌ Glycine + Benzoate | cytosol | 3.5.1.32 | bstg:WT74_21855 | -

Subsystem: Phenylalanine metabolism